One subsystem of SRR9206427.asm1 (Gibbons-Lab/2021_microbiome_course_data), a genome-scale metabolic model of an organism or community that the file does not name: 7 reactions and 4 genes.
The model file names no subsystems; reactions are grouped by the subsystem or pathway that their identifiers have in BiGG, VMH, KEGG or MetaCyc, so a group may be only a fragment of its pathway.

1. Dihydrodipicolinate reductase (NADH) reversible, EC 1.3.1.26
   2,3-Dihydrodipicolinate + H+ + NADH -> NAD+ + 2,3,4,5-Tetrahydrodipicolinate  (cytosol)
   Genes: k141_277_124
   MetaNetX MNXR134417

2. L-2,3,4,5-tetrahydrodipicolinate N2-acetyltransferase, EC 2.3.1.-, 2.3.1.89
   Acetyl-CoA + H2O + 2,3,4,5-Tetrahydrodipicolinate <-> CoA + N-Acetyl-L-2-amino-6-oxopimelate  (cytosol)
   Genes: k141_225_4
   Rhea 13085, 13086; KEGG R04364; MetaNetX MNXR95864

3. E N-acetyl-L,L-diaminopimelate aminotransferase, EC 2.6.1.-
   L-Glutamate + N-Acetyl-L-2-amino-6-oxopimelate <-> 2-Oxoglutarate + N6-Acetyl-LL-2,6-diaminoheptanedioate  (cytosol)
   Genes: k141_183_158
   Rhea 25315, 25316; KEGG R04467; MetaNetX MNXR95434

4. AACT
   Acetyl-CoA + 2-Oxoglutarate + H2O + 2 H+ <-> CoA + 2 Hydroxybutane 1 2 4 tricarboxylate C7H7O7  (cytosol)
   Genes: k141_262_2

5. HCITI
   2 Hydroxybutane 1 2 4 tricarboxylate C7H7O7 <-> Homoisocitrate C7H7O7  (cytosol)

6. HICITD
   Homoisocitrate C7H7O7 + NAD+ <-> 2 Oxoadipate + CO2 + 3 H+ + NADH  (cytosol)
   Genes: k141_262_2

7. N-acetyl-L,L-diaminopimelate deacetylase, EC 3.5.1.47
   H2O + N6-Acetyl-LL-2,6-diaminoheptanedioate <-> LL-2,6-Diaminoheptanedioate + Acetate  (cytosol)
   Rhea 20405, 20406; KEGG R02733; MetaNetX MNXR97140

Genes: k141_262_2, k141_183_158, k141_277_124, k141_225_4

Subsystem: Lysine biosynthesis